# Degradation of aromatic compounds - Anopheles funestus (African malaria mosquito)
KEGG pathway afun01220
Organism: Anopheles funestus (African malaria mosquito) (Eukaryotes > Animals > Insects > Diptera)
Derived from the reference map by orthology, which does not show that the pathway is active here.
Class: Pathway map

Reactions:
  epsilon-Caprolactone => 6-Hydroxyhexanoic acid. epsilon-Caprolactone + H2O <=> 6-Hydroxyhexanoic acid (R03751, EC 3.1.1.17). Catalysed by gluconolactonase: 125764600.
  6-Hydroxyhexanoic acid => Adipate semialdehyde. 6-Hydroxyhexanoic acid + NADP+ <=> Adipate semialdehyde + NADPH + H+ (R05231, EC 1.1.1.2). Catalysed by alcohol dehydrogenase (NADP+): 125775103.
  1-Hydroxymethylnaphthalene => 1-Naphthaldehyde. 1-Hydroxymethylnaphthalene + NAD+ <=> 1-Naphthaldehyde + NADH + H+ (R06917, EC 1.1.1.1). Catalysed by S-(hydroxymethyl)glutathione dehydrogenase / alcohol dehydrogenase: Fdh (125769651).
  (2-Naphthyl)methanol => 2-Naphthaldehyde. (2-Naphthyl)methanol + NAD+ <=> 2-Naphthaldehyde + NADH + H+ (R06927, EC 1.1.1.1). Catalysed by S-(hydroxymethyl)glutathione dehydrogenase / alcohol dehydrogenase: Fdh.
